SRR9274769.asm1 (Gibbons-Lab/2021_microbiome_course_data): Valine, leucine, and isoleucine metabolism
Organism: an organism or community that the file does not name
18 reactions and 16 genes.
The model file names no subsystems; reactions are grouped by the subsystem or pathway that their identifiers have in BiGG, VMH, KEGG or MetaCyc, so a group may be only a fragment of its pathway.

1. Dihydroxy-acid dehydratase (2,3-dihydroxy-3-methylbutanoate), EC 4.2.1.9
   (R)-2,3-Dihydroxy-3-methylbutanoate → 3-Methyl-2-oxobutanoate + H2O  (cytosol)
   Genes: k141_19_149

2. 2-isopropylmalate synthase, EC 2.3.3.13
   3-Methyl-2-oxobutanoate + Acetyl-CoA + H2O → 3-Carboxy-3-hydroxy-4-methylpentanoate + CoA + H+  (cytosol)
   Genes: k141_16_4

3. 2-isopropylmalate hydratase, EC 4.2.1.33
   2-Isopropylmaleate + H2O ⇌ 3-Carboxy-3-hydroxy-4-methylpentanoate  (cytosol)
   Genes: k141_46_29 or k141_46_30 or (k141_46_29 and k141_46_30)

4. Valine transaminase, EC 2.6.1.42, 2.6.1.6
   2-Oxoglutarate + L-Valine ⇌ 3-Methyl-2-oxobutanoate + L-Glutamate  (cytosol)
   Genes: k141_47_70

5. Valine-pyruvate aminotransferase, EC 2.6.1.66
   3-Methyl-2-oxobutanoate + L-Alanine ⇌ Pyruvate + L-Valine  (cytosol)
   Genes: k141_97_33

6. 2-aceto-2-hydroxybutanoate synthase, EC 2.2.1.6
   2-Oxobutanoate + H+ + Pyruvate → (S)-2-Aceto-2-hydroxybutanoate + CO2  (cytosol)
   Genes: k141_26_168 or k141_26_169 or (k141_26_168 and k141_26_169)

7. Ketol-acid reductoisomerase (2-Acetolactate), EC 1.1.1.86
   (S)-2-Aceto-2-hydroxybutanoate + H+ + NADPH ⇌ (R)-2,3-Dihydroxy-3-methylpentanoate + NADP+  (cytosol)
   Genes: k141_93_37 or k141_93_38

8. Dihydroxy-acid dehydratase (2,3-dihydroxy-3-methylpentanoate), EC 4.2.1.9
   (R)-2,3-Dihydroxy-3-methylpentanoate → (S)-3-Methyl-2-oxopentanoate + H2O  (cytosol)
   Genes: k141_19_149

9. Isoleucine transaminase, EC 2.6.1.42
   2-Oxoglutarate + L-Isoleucine ⇌ (S)-3-Methyl-2-oxopentanoate + L-Glutamate  (cytosol)
   Genes: k141_47_70 or k141_93_44

10. Leucine transaminase, EC 2.6.1.42, 2.6.1.6, 2.6.1.67
   2-Oxoglutarate + L-Leucine ⇌ 4-Methyl-2-oxopentanoate + L-Glutamate  (cytosol)
   Genes: k141_47_70 or k141_93_44

11. Acetolactate synthase, EC 2.2.1.6
   H+ + 2 Pyruvate → (S)-2-Acetolactate + CO2  (cytosol)
   Genes: k141_26_168 or k141_26_169 or (k141_26_168 and k141_26_169)

12. Ketol-acid reductoisomerase (2,3-dihydroxy-3-methylbutanoate), EC 1.1.1.383, 1.1.1.86
   (R)-2,3-Dihydroxy-3-methylbutanoate + NADP+ ⇌ (S)-2-Acetolactate + H+ + NADPH  (cytosol)
   Genes: k141_93_37 or k141_93_38

13. IBHH
   2 methylbutyraldehyde + NADH ⇌ H+ + Isobutanol + NAD+  (cytosol)
   Genes: k141_19_7 or k141_26_70

14. 3-isopropylmalate dehydrogenase, EC 1.1.1.85
   3-Carboxy-2-hydroxy-4-methylpentanoate + NAD+ → 3-Carboxy-4-methyl-2-oxopentanoate + H+ + NADH  (cytosol)
   Genes: k141_58_24

15. 2-Oxo-4-methyl-3-carboxypentanoate decarboxylation, EC 1.1.1.85
   3-Carboxy-4-methyl-2-oxopentanoate + H+ → 4-Methyl-2-oxopentanoate + CO2  (cytosol)
   Genes: k141_58_24 (can also be spontaneous)

16. 3-isopropylmalate dehydratase, EC 4.2.1.33
   3-Carboxy-2-hydroxy-4-methylpentanoate ⇌ 2-Isopropylmaleate + H2O  (cytosol)
   Genes: k141_46_29 or k141_46_30 or (k141_46_29 and k141_46_30)

17. L-threonine deaminase, EC 4.3.1.19
   L-Threonine → 2-Oxobutanoate + Ammonium  (cytosol)
   Genes: k141_26_168 or k141_26_169 or k141_34_47 or k141_36_5

18. Isoleucine biosynthesi step i
   2-Oxobutanoate + Hydroxy ethyl Thiamin diphosphate → (S)-2-Aceto-2-hydroxybutanoate + Thiamine diphosphate  (cytosol)
   Genes: k141_26_168 or (k141_26_168 and k141_26_169)

Genes: k141_26_168, k141_26_169, k141_19_149, k141_19_7, k141_26_70, k141_47_70, k141_93_44, k141_58_24, k141_46_29, k141_46_30, k141_16_4, k141_93_37, k141_93_38, k141_34_47, k141_36_5, k141_97_33